Transport, ABC system in an organism or community that the file does not name
Subsystem of SRR9205599.asm1 (Gibbons-Lab/2021_microbiome_course_data), a genome-scale metabolic model of an organism or community that the file does not name. It holds 7 reactions and 6 genes.
The model file names no subsystems; reactions are grouped by the subsystem or pathway that their identifiers have in BiGG, VMH, KEGG or MetaCyc, so a group may be only a fragment of its pathway.

1. GABA transport via ABC system  periplasm
   4-Aminobutanoate [periplasm] + ATP [cytosol] + H2O [cytosol] → 4-Aminobutanoate [cytosol] + ADP [cytosol] + H+ [cytosol] + Phosphate [cytosol]
   Genes: k141_20_11

2. L Alaninylglutamate  LalaLglu  transport via ABC system  periplasm
   L-alanine-L-glutamate [periplasm] + ATP [cytosol] + H2O [cytosol] → L-alanine-L-glutamate [cytosol] + ADP [cytosol] + H+ [cytosol] + Phosphate [cytosol]
   Genes: k141_50_7

3. Carnosine transport via ABC system  periplasm
   ATP [cytosol] + L-Carnosine [periplasm] + H2O [cytosol] → ADP [cytosol] + L-Carnosine [cytosol] + H+ [cytosol] + Phosphate [cytosol]
   Genes: k141_50_7

4. Phenylacetaldehyde transport via ABC system  periplasm
   ATP [cytosol] + H2O [cytosol] + Phenylacetaldehyde [periplasm] → ADP [cytosol] + H+ [cytosol] + Phenylacetaldehyde [cytosol] + Phosphate [cytosol]
   Genes: k141_126_4

5. Phenyl ethylamine transport via ABC system  periplasm
   ATP [cytosol] + H2O [cytosol] + Phenethylamine [periplasm] → ADP [cytosol] + H+ [cytosol] + Phenethylamine [cytosol] + Phosphate [cytosol]
   Genes: k141_126_4

6. Siroheme transport via ABC system  periplasm to cytosol
   ATP [cytosol] + H2O [cytosol] + Siroheme [periplasm] → ADP [cytosol] + H+ [cytosol] + Phosphate [cytosol] + Siroheme [cytosol]
   Genes: k141_154_103 and k141_155_47

7. Urea transport via ABC system (periplasm)
   ATP [cytosol] + H2O [cytosol] + Urea [periplasm] → ADP [cytosol] + H+ [cytosol] + Phosphate [cytosol] + Urea [cytosol]
   Genes: k141_39_3
   Rhea 32803, 32804; MetaNetX MNXR105155